Reactions with no subsystem in an organism or community that the file does not name (part 8 of 10)
Subsystem of allWorkspace (diCenzo-Lab/011_2023_Soybean_FBA), a genome-scale metabolic model of an organism or community that the file does not name. It holds 1260 reactions and 5199 genes.

875. monodehydroascorbate reductase (NADPH) (Leave_R_RXN-3522_x)
   2 monodehydroascorbate radical + NADPH → H+ + 2 L-ascorbate + NADP+  (peroxisome)
   Genes: Leave_GN7V-44811 or Leave_GN7V-50498

876. ISOCITDEH-RXN (Leave_R_ISOCITDEH-RXN_x)
   NADP+ + THREO-DS-ISO-CITRATE x → 2-KETOGLUTARATE x + CARBON-DIOXIDE x + NADPH  (peroxisome)
   Genes: Leave_GN7V-41191 or Leave_GN7V-41964 or Leave_GN7V-49349 or Leave_GN7V-50896 or Leave_GN7V-54368 or Leave_GN7V-59138

877. INORGPYROPHOSPHAT-RXN (Leave_R_INORGPYROPHOSPHAT-RXN_x)
   H2O + diphosphate → H+ + 2 Pi x  (peroxisome)
   Genes: Leave_GN7V-46444 or Leave_GN7V-49466 or Leave_GN7V-46090 or Leave_GN7V-64113 or Leave_GN7V-62885 or Leave_GN7V-45335 or Leave_GN7V-56475 or Leave_GN7V-59272 or Leave_GN7V-47792 or Leave_GN7V-47565 or Leave_GN7V-47076 or Leave_GN7V-53102 or Leave_GN7V-53619 or Leave_GN7V-65081 or Leave_GN7V-65632 or Leave_GN7V-66359 or Leave_GN7V-41666 or Leave_GN7V-42119 or Leave_GN7V-43763 or Leave_GN7V-45923 or Leave_GN7V-49114 or Leave_GN7V-49735 or Leave_GN7V-50412 or Leave_GN7V-51924 or Leave_GN7V-52041 or Leave_GN7V-52653 or Leave_GN7V-52861 or Leave_GN7V-54500 or Leave_GN7V-55259 or Leave_GN7V-55782 or Leave_GN7V-56148 or Leave_GN7V-56190 or Leave_GN7V-56434 or Leave_GN7V-58080 or Leave_GN7V-59401 or Leave_GN7V-59535 or Leave_GN7V-60217 or Leave_GN7V-60448 or Leave_GN7V-60665 or Leave_GN7V-61407 or Leave_GN7V-63272 or Leave_GN7V-64459

878. URATE-OXIDASE-RXN (Leave_R_URATE-OXIDASE-RXN_x)
   H2O + oxygen + URATE x → 5-hydroxyisourate + hydrogen peroxide  (peroxisome)
   Genes: Leave_GN7V-67280 or Leave_GN7V-41047 or Leave_GN7V-52222

879. CATAL-RXN (Leave_R_CATAL-RXN_x)
   2 hydrogen peroxide → 2 H2O + oxygen  (peroxisome)
   Genes: Leave_GN7V-61479 or Leave_GN7V-48619 or Leave_GN7V-48124 or Leave_GN7V-53454

880. CELLULOSE-SYNTHASE-UDP-FORMING-RXN c (Leave_R_CELLULOSE-SYNTHASE-UDP-FORMING-RXN_c)
   UDP-D-glucose → H+ + UDP + CELLULOSE c  (cytosol)
   Genes: Leave_GN7V-65475 or Leave_GN7V-41012 or Leave_GN7V-41082 or Leave_GN7V-42567 or Leave_GN7V-42790 or Leave_GN7V-44026 or Leave_GN7V-44174 or Leave_GN7V-44503 or Leave_GN7V-44858 or Leave_GN7V-44897 or Leave_GN7V-45176 or Leave_GN7V-45179 or Leave_GN7V-45264 or Leave_GN7V-45639 or Leave_GN7V-45903 or Leave_GN7V-46533 or Leave_GN7V-46755 or Leave_GN7V-46950 or Leave_GN7V-47758 or Leave_GN7V-47877 or Leave_GN7V-48070 or Leave_GN7V-48115 or Leave_GN7V-48358 or Leave_GN7V-48919 or Leave_GN7V-49792 or Leave_GN7V-50888 or Leave_GN7V-51037 or Leave_GN7V-51192 or Leave_GN7V-53794 or Leave_GN7V-53955 or Leave_GN7V-53987 or Leave_GN7V-54811 or Leave_GN7V-55070 or Leave_GN7V-55747 or Leave_GN7V-56222 or Leave_GN7V-56713 or Leave_GN7V-57147 or Leave_GN7V-57756 or Leave_GN7V-57979 or Leave_GN7V-58575 or Leave_GN7V-58597 or Leave_GN7V-59794 or Leave_GN7V-60258 or Leave_GN7V-60543 or Leave_GN7V-60598 or Leave_GN7V-61318 or Leave_GN7V-62414 or Leave_GN7V-62938 or Leave_GN7V-62964 or Leave_GN7V-63045 or Leave_GN7V-63252 or Leave_GN7V-63476 or Leave_GN7V-63528

881. Deoxycytidylate kinase (Leave_R_CMPKI-RXN_c)
   ATP + CMP ⇌ ADP + CDP  (cytosol)
   Genes: Leave_GN7V-54701 or Leave_GN7V-57850

882. CDPKIN-RXN (Leave_R_CDPKIN-RXN_c)
   ATP + CDP ⇌ ADP + CTP c  (cytosol)
   Genes: Leave_GN7V-52215 or Leave_GN7V-45814 or Leave_GN7V-63860 or Leave_GN7V-56959

883. Deoxycytidylate kinase (Leave_R_CMPKI-RXN_p)
   ATP + CMP → ADP + CDP  (plastid)
   Genes: Leave_GN7V-54701 or Leave_GN7V-57850

884. CDPKIN-RXN (Leave_R_CDPKIN-RXN_p)
   ATP + CDP ⇌ ADP + CTP  (plastid)
   Genes: Leave_GN7V-52215 or Leave_GN7V-45814 or Leave_GN7V-63860 or Leave_GN7V-56959

885. DADPKIN-RXN (Leave_R_DADPKIN-RXN_c)
   ATP + dADP ⇌ ADP + DATP c  (cytosol)
   Genes: Leave_GN7V-45814 or Leave_GN7V-63860

886. DIAMINOPIMEPIM-RXN (Leave_R_DIAMINOPIMEPIM-RXN_p)
   L,L-diaminopimelate ⇌ meso-diaminopimelate  (plastid)
   Genes: Leave_GN7V-56552 or Leave_GN7V-62720

887. DTMPKI-RXN (Leave_R_DTMPKI-RXN_c)
   ATP + TMP c ⇌ ADP + dTDP  (cytosol)
   Genes: Leave_GN7V-55791

888. DTDPKIN-RXN (Leave_R_DTDPKIN-RXN_c)
   ATP + dTDP ⇌ ADP + TTP c  (cytosol)
   Genes: Leave_GN7V-45814 or Leave_GN7V-63860

889. GDPKIN-RXN (Leave_R_GDPKIN-RXN_c)
   ATP + GDP ⇌ ADP + GTP  (cytosol)
   Genes: Leave_GN7V-52215 or Leave_GN7V-56959

890. GDPKIN-RXN (Leave_R_GDPKIN-RXN_p)
   ATP + GDP ⇌ ADP + GTP  (plastid)
   Genes: Leave_GN7V-52215 or Leave_GN7V-56959

891. GLY3KIN-RXN (Leave_R_GLY3KIN-RXN_p)
   ATP + GLYCERATE p → H+ + ADP + 3-phospho-D-glycerate  (plastid)
   Genes: Leave_GN7V-41514 or Leave_GN7V-45904

892. IPPISOM-RXN (Leave_R_IPPISOM-RXN_c)
   DELTA3-ISOPENTENYL-PP c ⇌ CPD-4211 c  (cytosol)
   Genes: Leave_GN7V-65186 or Leave_GN7V-40787 or Leave_GN7V-52738

893. L-ARABINOKINASE-RXN (Leave_R_L-ARABINOKINASE-RXN_c)
   ATP + L-ARABINOSE c → H+ + ADP + β-L-arabinose 1-phosphate  (cytosol)
   Genes: Leave_GN7V-41944 or Leave_GN7V-56473

894. PHENYLALANINE-AMMONIA-LYASE-RXN (Leave_R_PHENYLALANINE-AMMONIA-LYASE-RXN_c)
   PHE c → ammonium + trans-cinnamate  (cytosol)
   Genes: Leave_GN7V-43974 or Leave_GN7V-44073 or Leave_GN7V-49999 or Leave_GN7V-53008 or Leave_GN7V-55390 or Leave_GN7V-61343 or Leave_GN7V-63379 or Leave_GN7V-63870

895. PHOSPHOGLUCMUT-RXN (Leave_R_PHOSPHOGLUCMUT-RXN_p)
   α-D-glucose 1-phosphate ⇌ β-D-glucose 6-phosphate  (plastid)
   Genes: Leave_GN7V-50206 or Leave_GN7V-55679

896. PHOSPHOMEVALONATE-KINASE-RXN (Leave_R_PHOSPHOMEVALONATE-KINASE-RXN_x)
   ATP + CPD-499 x → ADP + (R)-mevalonate diphosphate  (peroxisome)
   Genes: Leave_GN7V-52565 or Leave_GN7V-63151

897. DIPHOSPHOMEVALONTE-DECARBOXYLASE-RXN (Leave_R_DIPHOSPHOMEVALONTE-DECARBOXYLASE-RXN_x)
   ATP + (R)-mevalonate diphosphate → ADP + CARBON-DIOXIDE x + DELTA3-ISOPENTENYL-PP x + Pi x  (peroxisome)
   Genes: Leave_GN7V-40834 or Leave_GN7V-63310

898. IPPISOM-RXN (Leave_R_IPPISOM-RXN_x)
   DELTA3-ISOPENTENYL-PP x ⇌ CPD-4211 x  (peroxisome)
   Genes: Leave_GN7V-65186 or Leave_GN7V-40787 or Leave_GN7V-52738

899. PNKIN-RXN (Leave_R_PNKIN-RXN_c)
   ATP + pyridoxine → H+ + ADP + pyridoxine 5'-phosphate  (cytosol)
   Genes: Leave_GN7V-42051 or Leave_GN7V-57000

900. PNPOXI-RXN (Leave_R_PNPOXI-RXN_c)
   oxygen + pyridoxine 5'-phosphate → hydrogen peroxide + pyridoxal 5'-phosphate  (cytosol)
   Genes: Leave_GN7V-65459 or Leave_GN7V-66152 or Leave_GN7V-51722

901. PRAISOM-RXN (Leave_R_PRAISOM-RXN_p)
   N-(5-phosphoribosyl)-anthranilate ⇌ 1-(o-carboxyphenylamino)-1'-deoxyribulose 5'-phosphate  (plastid)
   Genes: Leave_GN7V-46890 or Leave_GN7V-47929

902. PRPPSYN-RXN (Leave_R_PRPPSYN-RXN_c)
   ATP + D-ribose 5-phosphate → H+ + AMP + 5-phospho-α-D-ribose 1-diphosphate  (cytosol)
   Genes: Leave_GN7V-40519 or Leave_GN7V-40545 or Leave_GN7V-41199 or Leave_GN7V-42011 or Leave_GN7V-49448 or Leave_GN7V-52088 or Leave_GN7V-56598 or Leave_GN7V-61153

903. RXN-14047 (Leave_R_RXN-14047_c)
   citrate → D-threo-isocitrate  (cytosol)
   Genes: Leave_GN7V-65505 or Leave_GN7V-65581 or Leave_GN7V-66543 or Leave_GN7V-66916 or Leave_GN7V-60027 or Leave_GN7V-52038 or Leave_GN7V-56776 or Leave_GN7V-58050 or Leave_GN7V-55513 or Leave_GN7V-42623 or Leave_GN7V-46281 or Leave_GN7V-54208 or Leave_GN7V-56050 or Leave_GN7V-58920

904. RXN-14301 (Leave_R_RXN-14301_c)
   MET c → H+ + methanethiol + (2Z)-2-aminobut-2-enoate  (cytosol)
   Genes: Leave_GN7V-46373 or Leave_GN7V-57871 or Leave_GN7V-42135 or Leave_GN7V-64903 or Leave_GN7V-66305

905. RXN-15121 (Leave_R_RXN-15121_c)
   (2Z)-2-aminobut-2-enoate → 2-iminobutanoate  (cytosol)

906. RXN-15125 (Leave_R_RXN-15125_c)
   SER c → H+ + H2O + 2-aminoprop-2-enoate  (cytosol)
   Genes: Leave_GN7V-64301 or Leave_GN7V-57026

907. RXN-15124 (Leave_R_RXN-15124_c)
   2-aminoprop-2-enoate → 2-iminopropanoate  (cytosol)

908. RXN-969 (Leave_R_RXN-969_x)
   oxygen + GLYCOLLATE x → GLYOX x + hydrogen peroxide  (peroxisome)

909. dihydroorotate dehydrogenase (Leave_R_RXN0-6491_c)
   DI-H-OROTATE c + an ubiquinone → an ubiquinol + OROTATE c  (cytosol)
   Genes: Leave_GN7V-51930 or Leave_GN7V-62675

910. RXNQT-4305 c (Leave_R_RXNQT-4305_c)
   L-GAMMA-GLUTAMYLCYSTEINE c → L-cysteine + 5-OXOPROLINE c  (cytosol)

911. Stearate_ACT (Leave_R_Stearate_ACT_c)
   CoA + ATP + stearate → diphosphate + AMP + stearoyl-CoA  (cytosol)

912. THYMIDYLATESYN-RXN m (Leave_R_THYMIDYLATESYN-RXN_m)
   DUMP m + METHYLENE-THF m → 7,8-dihydrofolate monoglutamate + TMP m  (mitochondrion)
   Genes: Leave_GN7V-54769 or Leave_GN7V-59039 or Leave_GN7V-62268 or Leave_GN7V-62526 or Leave_G-7081

913. DIHYDROFOLATEREDUCT-RXN (Leave_R_DIHYDROFOLATEREDUCT-RXN_m)
   H+ + 7,8-dihydrofolate monoglutamate + NADPH m → NADP m + THF m  (mitochondrion)
   Genes: Leave_G-7081 or Leave_GN7V-65138 or Leave_GN7V-66144 or Leave_GN7V-67142 or Leave_GN7V-62526 or Leave_GN7V-59039 or Leave_GN7V-54769 or Leave_GN7V-62268 or Leave_G-7081

914. ISOCITDEH-RXN (Leave_R_ISOCITDEH-RXN_m)
   D-threo-isocitrate + NADP m ⇌ CO2 + 2-oxoglutarate + NADPH m  (mitochondrion)
   Genes: Leave_GN7V-41191 or Leave_GN7V-41964 or Leave_GN7V-49349 or Leave_GN7V-50896 or Leave_GN7V-54368 or Leave_GN7V-59138

915. 2-oxoglutarate dehydrogenase complex (Leave_R_2OXOGLUTARATEDEH-RXN_m)
   NAD+ + CoA + 2-oxoglutarate → NADH + CO2 + succinyl-CoA  (mitochondrion)

916. SUCCCOASYN-RXN (Leave_R_SUCCCOASYN-RXN_m)
   CoA + succinate + ATP ⇌ succinyl-CoA + ADP + phosphate  (mitochondrion)
   Genes: Leave_GN7V-46446 or Leave_GN7V-46353 or Leave_GN7V-63451 or Leave_GN7V-42688 or Leave_GN7V-64990 or Leave_GN7V-66676

917. GABATRANSAM-RXN (Leave_R_GABATRANSAM-RXN_m)
   2-oxoglutarate + 4-AMINO-BUTYRATE m → L-glutamate + succinate semialdehyde  (mitochondrion)
   Genes: Leave_GN7V-44898 or Leave_GN7V-43999 or Leave_GN7V-42516

918. GLUTAMATE-DEHYDROGENASE-RXN (Leave_R_GLUTAMATE-DEHYDROGENASE-RXN_m)
   NAD+ + H2O + L-glutamate → H+ + NADH + 2-oxoglutarate + ammonium  (mitochondrion)
   Genes: Leave_GN7V-53809 or Leave_GN7V-45912 or Leave_GN7V-63547 or Leave_GN7V-50276 or Leave_GN7V-42302 or Leave_GN7V-61333 or Leave_GN7V-43745 or Leave_GN7V-63988

919. Ornithine--oxo-glutarate aminotransferase (Leave_R_ORNITHINE-GLU-AMINOTRANSFORASE-RXN_m)
   2-oxoglutarate + L-ornithine ⇌ L-glutamate + L-glutamate-5-semialdehyde  (mitochondrion)

920. GLUTAMINESYN-RXN (Leave_R_GLUTAMINESYN-RXN_m)
   ATP + L-glutamate + ammonium → H+ + ADP + phosphate + L-glutamine  (mitochondrion)
   Genes: Leave_GN7V-47920 or Leave_GN7V-50185 or Leave_GN7V-50283 or Leave_GN7V-53236 or Leave_GN7V-55666 or Leave_GN7V-56667 or Leave_GN7V-56833 or Leave_GN7V-56947 or Leave_GN7V-57534 or Leave_GN7V-60144 or Leave_GN7V-61211 or Leave_GN7V-61885 or Leave_GN7V-63540 or Leave_GN7V-63589

921. 1.10.2.2-RXN (Leave_R_1.10.2.2-RXN_m)
   2 H+ + 2 an oxidized c-type cytochrome + an ubiquinol → 4 Pumped-PROTON m + an ubiquinone + 2 a reduced c-type cytochrome  (mitochondrion)
   Genes: Leave_GN7V-62533 or Leave_GN7V-58054 or Leave_GN7V-56641 or Leave_GN7V-50242 or Leave_GN7V-58854 or Leave_GN7V-58656 or Leave_GN7V-65609

922. CYTOCHROME-C-OXIDASE-RXN (Leave_R_CYTOCHROME-C-OXIDASE-RXN_m)
   8 H+ + 4 a reduced c-type cytochrome + OXYGEN-MOLECULE m → 4 Pumped-PROTON m + 4 an oxidized c-type cytochrome + 2 H2O  (mitochondrion)
   Genes: Leave_GN7V-64745 or Leave_GN7V-64942 or Leave_GN7V-65492 or Leave_GN7V-66112 or Leave_GN7V-66335 or Leave_GN7V-66408 or Leave_GN7V-67132 or Leave_GN7V-40494 or Leave_GN7V-43583 or Leave_GN7V-44134 or Leave_GN7V-48949 or Leave_GN7V-52361 or Leave_GN7V-55853 or Leave_GN7V-57584 or Leave_GN7V-58965 or Leave_GN7V-61741

923. L-galactonolactone dehydrogenase (Leave_R_GALACTONOLACTONE-DEHYDROGENASE-RXN_m)
   2 an oxidized c-type cytochrome + L-galactono-1,4-lactone → 3 H+ + 2 a reduced c-type cytochrome + L-ascorbate  (mitochondrion)
   Genes: Leave_GN7V-51519 or Leave_GN7V-60364

924. GLUTARYL-COA-DEHYDROG-RXN m (Leave_R_GLUTARYL-COA-DEHYDROG-RXN_m)
   H+ + GLUTARYL-COA m + FAD → FADH2 + GLUTACONYL-COA m  (mitochondrion)

925. FAD (Leave_R_FAD_reg_m)
   an ubiquinone + FADH2 → H+ + an ubiquinol + FAD  (mitochondrion)

926. MALATE-DEH-RXN (Leave_R_MALATE-DEH-RXN_m)
   NAD+ + (S)-malate ⇌ H+ + NADH + OXALACETIC ACID m  (mitochondrion)
   Genes: Leave_GN7V-64411 or Leave_GN7V-63744 or Leave_GN7V-62670 or Leave_GN7V-61234 or Leave_GN7V-60222 or Leave_GN7V-58493 or Leave_GN7V-55246 or Leave_GN7V-52413 or Leave_GN7V-51674 or Leave_GN7V-43584 or Leave_GN7V-43515 or Leave_GN7V-41749 or Leave_GN7V-41749 or Leave_GN7V-43515 or Leave_GN7V-43584 or Leave_GN7V-51674 or Leave_GN7V-52413 or Leave_GN7V-55246 or Leave_GN7V-58493 or Leave_GN7V-60222 or Leave_GN7V-61234 or Leave_GN7V-62670 or Leave_GN7V-63744 or Leave_GN7V-64411

927. CITSYN-RXN (Leave_R_CITSYN-RXN_m)
   OXALACETIC ACID m + H2O + acetyl-CoA → H+ + CoA + citrate  (mitochondrion)
   Genes: Leave_GN7V-42225 or Leave_GN7V-43588 or Leave_GN7V-44230 or Leave_GN7V-52388 or Leave_GN7V-58812 or Leave_GN7V-61844

928. citrate dehydratase (Leave_R_ACONITATEDEHYDR-RXN_m)
   citrate ⇌ cis-aconitate + H2O  (mitochondrion)
   Genes: Leave_GN7V-65505 or Leave_GN7V-65581 or Leave_GN7V-66543 or Leave_GN7V-66916 or Leave_GN7V-42623 or Leave_GN7V-46281 or Leave_GN7V-52038 or Leave_GN7V-54208 or Leave_GN7V-55513 or Leave_GN7V-56050 or Leave_GN7V-56776 or Leave_GN7V-58050 or Leave_GN7V-58920 or Leave_GN7V-60027

929. cis-aconitate hydratase (Leave_R_ACONITATEHYDR-RXN_m)
   cis-aconitate + H2O → D-threo-isocitrate  (mitochondrion)
   Genes: Leave_GN7V-52038 or Leave_GN7V-58050 or Leave_GN7V-56776 or Leave_GN7V-60027 or Leave_GN7V-42623 or Leave_GN7V-55513 or Leave_GN7V-65505 or Leave_GN7V-65581 or Leave_GN7V-66543 or Leave_GN7V-66916 or Leave_GN7V-46281 or Leave_GN7V-54208 or Leave_GN7V-56050 or Leave_GN7V-58920

930. ISOCITRATE-DEHYDROGENASE-NAD+-RXN (Leave_R_ISOCITRATE-DEHYDROGENASE-NAD+-RXN_m)
   NAD+ + D-threo-isocitrate → NADH + CO2 + 2-oxoglutarate  (mitochondrion)
   Genes: Leave_GN7V-46777 or Leave_GN7V-50461 or Leave_GN7V-50577 or Leave_GN7V-53572 or Leave_GN7V-59720 or Leave_GN7V-63534

931. ARGINASE-RXN (Leave_R_ARGINASE-RXN_m)
   H2O + L-arginine → L-ornithine + UREA m  (mitochondrion)
   Genes: Leave_GN7V-63421 or Leave_GN7V-54595 or Leave_GN7V-48245 or Leave_GN7V-57759

932. FUMHYDR-RXN (Leave_R_FUMHYDR-RXN_m)
   H2O + fumarate → (S)-malate  (mitochondrion)
   Genes: Leave_GN7V-66579 or Leave_GN7V-57502 or Leave_GN7V-60779 or Leave_GN7V-63142

933. acetaldehyde dehydrogenase (NAD+) (Leave_R_RXN66-3_m)
   NAD+ + H2O + ACETALD m → 2 H+ + NADH + acetate  (mitochondrion)
   Genes: Leave_GN7V-61820 or Leave_GN7V-52123 or Leave_GN7V-51587 or Leave_GN7V-51236 or Leave_GN7V-44597 or Leave_GN7V-60209 or Leave_GN7V-61964 or Leave_GN7V-49137 or Leave_GN7V-43049

934. ACTCOA (Leave_R_ACTCOA_m)
   3-KETOBUTYRATE m + acetyl-CoA ⇌ ACETOACETYL-COA m + acetate  (mitochondrion)

935. ACETYL-COA-ACETYLTRANSFER-RXN (Leave_R_ACETYL-COA-ACETYLTRANSFER-RXN_m)
   2 acetyl-CoA ⇌ CoA + ACETOACETYL-COA m  (mitochondrion)
   Genes: Leave_GN7V-51440 or Leave_GN7V-48250 or Leave_GN7V-47291 or Leave_GN7V-40728

936. NADH-DEHYDROG-A-RXN (Leave_R_NADH-DEHYDROG-A-RXN_m)
   5 H+ + NADH + an ubiquinone → NAD+ + 4 Pumped-PROTON m + an ubiquinol  (mitochondrion)
   Genes: Leave_GN7V-61469 or Leave_GN7V-43324 or Leave_GN7V-51945 or Leave_GN7V-53195 or Leave_GN7V-51519 or Leave_GN7V-60364 or Leave_GN7V-64605 or Leave_GN7V-64651 or Leave_GN7V-64700 or Leave_GN7V-64736 or Leave_GN7V-64766 or Leave_GN7V-64956 or Leave_GN7V-65924 or Leave_GN7V-66134 or Leave_GN7V-66148 or Leave_GN7V-66244 or Leave_GN7V-66433 or Leave_GN7V-66604 or Leave_GN7V-66760 or Leave_GN7V-66990 or Leave_GN7V-67019 or Leave_GN7V-67251 or Leave_GN7V-41811 or Leave_GN7V-41976 or Leave_GN7V-42149 or Leave_GN7V-42166 or Leave_GN7V-42450 or Leave_GN7V-42641 or Leave_GN7V-42824 or Leave_GN7V-42862 or Leave_GN7V-43091 or Leave_GN7V-43140 or Leave_GN7V-44101 or Leave_GN7V-44337 or Leave_GN7V-44580 or Leave_GN7V-44741 or Leave_GN7V-44991 or Leave_GN7V-45258 or Leave_GN7V-45525 or Leave_GN7V-45899 or Leave_GN7V-46053 or Leave_GN7V-46084 or Leave_GN7V-46600 or Leave_GN7V-47457 or Leave_GN7V-47583 or Leave_GN7V-48293 or Leave_GN7V-48671 or Leave_GN7V-50341 or Leave_GN7V-51214 or Leave_GN7V-51373 or Leave_GN7V-52547 or Leave_GN7V-52715 or Leave_GN7V-52918 or Leave_GN7V-53909 or Leave_GN7V-53974 or Leave_GN7V-54144 or Leave_GN7V-55921 or Leave_GN7V-56269 or Leave_GN7V-56512 or Leave_GN7V-56885 or Leave_GN7V-57916 or Leave_GN7V-57946 or Leave_GN7V-58072 or Leave_GN7V-58407 or Leave_GN7V-58677 or Leave_GN7V-59238 or Leave_GN7V-59241 or Leave_GN7V-60934 or Leave_GN7V-60939 or Leave_GN7V-60949 or Leave_GN7V-61421 or Leave_GN7V-62106 or Leave_GN7V-62157 or Leave_GN7V-62370 or Leave_GN7V-62485 or Leave_GN7V-62486 or Leave_GN7V-62658 or Leave_GN7V-62792 or Leave_GN7V-63210 or Leave_GN7V-63566 or Leave_GN7V-63732 or Leave_GN7V-63803 or Leave_GN7V-64124 or Leave_GN7V-64210

937. 2-KETO-ADIPATE-DEHYDROG-RXN m (Leave_R_2-KETO-ADIPATE-DEHYDROG-RXN_m)
   NAD+ + CoA + 2K-ADIPATE m → NADH + CO2 + GLUTARYL-COA m  (mitochondrion)

938. dihydrolipoyl dehydrogenase (Leave_R_RXN0-1132_m)
   NAD+ + Enzyme-N6-dihydrolipoyl-L-lysine m → H+ + NADH + Enzyme-N6-lipoyl-L-lysine m  (mitochondrion)
   Genes: Leave_GN7V-66877

939. RXN0-1134 (Leave_R_RXN0-1134_m)
   H+ + pyruvate + Enzyme-N6-lipoyl-L-lysine m → CO2 + Enzyme-N6-S-acetyldihydrolipoyl-L-lysine m  (mitochondrion)
   Genes: Leave_GN7V-66878 or Leave_GN7V-40604 or Leave_GN7V-41167 or Leave_GN7V-42546 or Leave_GN7V-42893 or Leave_GN7V-43790 or Leave_GN7V-47748 or Leave_GN7V-53347 or Leave_GN7V-55230 or Leave_GN7V-58083 or Leave_GN7V-60183 or Leave_GN7V-60989 or Leave_GN7V-61290 or Leave_GN7V-61487 or Leave_GN7V-62290 or Leave_GN7V-63345 or Leave_GN7V-63509

940. RXN0-1133 (Leave_R_RXN0-1133_m)
   CoA + Enzyme-N6-S-acetyldihydrolipoyl-L-lysine m → acetyl-CoA + Enzyme-N6-dihydrolipoyl-L-lysine m  (mitochondrion)
   Genes: Leave_GN7V-60478 or Leave_GN7V-57659 or Leave_GN7V-63380 or Leave_GN7V-62858 or Leave_GN7V-56825 or Leave_GN7V-54436 or Leave_GN7V-41574 or Leave_GN7V-47075

941. SERINE-O-ACETTRAN-RXN (Leave_R_SERINE-O-ACETTRAN-RXN_m)
   acetyl-CoA + SER m → CoA + O-acetyl-L-serine  (mitochondrion)
   Genes: Leave_GN7V-44308 or Leave_GN7V-44907 or Leave_GN7V-51161 or Leave_GN7V-52357 or Leave_GN7V-53129 or Leave_GN7V-54891 or Leave_GN7V-55149 or Leave_GN7V-57443 or Leave_GN7V-62125 or Leave_GN7V-63283 or Leave_GN7V-63617 or Leave_GN7V-63880

942. ACSERLY-RXN (Leave_R_ACSERLY-RXN_m)
   O-acetyl-L-serine + HS m → H+ + acetate + CYS m  (mitochondrion)
   Genes: Leave_GN7V-50667 or Leave_GN7V-42479 or Leave_GN7V-51730 or Leave_GN7V-63511 or Leave_GN7V-57535 or Leave_GN7V-44668 or Leave_GN7V-56155 or Leave_GN7V-49692 or Leave_GN7V-42488 or Leave_GN7V-63010 or Leave_GN7V-52588 or Leave_GN7V-63498 or Leave_GN7V-47216 or Leave_GN7V-42587 or Leave_GN7V-47574 or Leave_GN7V-54571 or Leave_GN7V-56201 or Leave_GN7V-48837 or Leave_GN7V-58988

943. SPONTPRO-RXN (Leave_R_SPONTPRO-RXN_m)
   H+ + H2O + (S)-1-pyrroline-5-carboxylate ⇌ L-glutamate-5-semialdehyde  (mitochondrion)

944. succinate semialdehyde dehydrogenase (Leave_R_SUCCINATE-SEMIALDEHYDE-DEHYDROGENASE-RXN_m)
   NAD+ + H2O + succinate semialdehyde → 2 H+ + NADH + succinate  (mitochondrion)
   Genes: Leave_GN7V-65511 or Leave_GN7V-41607 or Leave_GN7V-44690 or Leave_GN7V-45074 or Leave_GN7V-49336 or Leave_GN7V-61017

945. SUCCINATE-DEHYDROGENASE-UBIQUINONE-RXN (Leave_R_SUCCINATE-DEHYDROGENASE-UBIQUINONE-RXN_m)
   an ubiquinone + succinate → an ubiquinol + fumarate  (mitochondrion)
   Genes: Leave_GN7V-65585 or Leave_GN7V-66774 or Leave_GN7V-66813 or Leave_GN7V-66886 or Leave_GN7V-40883 or Leave_GN7V-41030 or Leave_GN7V-41904 or Leave_GN7V-43189 or Leave_GN7V-43280 or Leave_GN7V-44584 or Leave_GN7V-49820 or Leave_GN7V-51034 or Leave_GN7V-54196 or Leave_GN7V-59074 or Leave_GN7V-63624

946. Mitochondrial ATP Synthase (Leave_R_Mitochondrial_ATP_Synthase_m)
   10 Pumped-PROTON m + 3 ADP + 3 phosphate → 7 H+ + 3 H2O + 3 ATP  (mitochondrion)

947. 1.5.5.1-RXN m (Leave_R_1.5.5.1-RXN_m)
   an ubiquinone + a reduced electron-transfer flavoprotein → H+ + an ubiquinol + an oxidized electron-transfer flavoprotein  (mitochondrion)
   Genes: Leave_GN7V-65935 or Leave_GN7V-43893

948. PROLINE-DEHYDROGENASE (Leave_R_PROLINE-DEHYDROGENASE_m)
   an oxidized electron-transfer flavoprotein + L-proline → a reduced electron-transfer flavoprotein + (S)-1-pyrroline-5-carboxylate  (mitochondrion)

949. UDPKIN-RXN (Leave_R_UDPKIN-RXN_c)
   UDP + ATP → ADP + UTP c  (cytosol)
   Genes: Leave_GN7V-52215 or Leave_GN7V-45814 or Leave_GN7V-63860 or Leave_GN7V-56959

950. RXN-14325 (Leave_R_RXN-14325_c)
   ATP + UTP c + ammonium → 2 H+ + phosphate + ADP + CTP c  (cytosol)

951. UDPKIN-RXN (Leave_R_UDPKIN-RXN_p)
   ATP + UDP → ADP + UTP p  (plastid)
   Genes: Leave_GN7V-52215 or Leave_GN7V-45814 or Leave_GN7V-63860 or Leave_GN7V-56959

952. TRS_FE+2
   Root_FE+2 → Leave_FE+2  (cytosol)

953. TRS_Pi
   phosphate (Root_Pi[c]) → phosphate (Leave_Pi[c])  (cytosol)

954. TRS_CO+2
   Root_CO+2 → Leave_CO+2  (cytosol)

955. TRS_CPD-3
   molybdate (Root_CPD-3[c]) → molybdate (Leave_CPD-3[c])  (cytosol)

956. TSR_SER
   SER c (Leave_SER[c]) → SER c (Root_SER[c])  (cytosol)

957. RXN-15125 (Root_R_RXN-15125_c)
   SER c → H+ + H2O + Root_2-AMINOACRYLATE  (cytosol)
   Genes: Root_GN7V-64301 or Root_GN7V-57026

958. RXN-15124 (Root_R_RXN-15124_c)
   Root_2-AMINOACRYLATE → Root_CPD-16015  (cytosol)

959. TSR_GLY
   GLY c (Leave_GLY[c]) → GLY c (Root_GLY[c])  (cytosol)

960. TSR_THR
   THR c (Leave_THR[c]) → THR c (Root_THR[c])  (cytosol)

961. TSR_VAL
   VAL c (Leave_VAL[c]) → VAL c (Root_VAL[c])  (cytosol)

962. TSR_ILE
   ILE c (Leave_ILE[c]) → ILE c (Root_ILE[c])  (cytosol)

963. TSR_LEU
   LEU c (Leave_LEU[c]) → LEU c (Root_LEU[c])  (cytosol)

964. TSR_LYS
   L-lysine (Leave_LYS[c]) → L-lysine (Root_LYS[c])  (cytosol)

965. TSR_HIS
   L-histidine (Leave_HIS[c]) → L-histidine (Root_HIS[c])  (cytosol)

966. 2PGADEHYDRAT-RXN (Root_R_2PGADEHYDRAT-RXN_p)
   Root_2-PG ⇌ Root_WATER + Root_PHOSPHO-ENOL-PYRUVATE  (plastid)
   Genes: Root_GN7V-67025 or Root_GN7V-44854 or Root_GN7V-46590 or Root_GN7V-47221 or Root_GN7V-49356 or Root_GN7V-49637 or Root_GN7V-50400 or Root_GN7V-51954 or Root_GN7V-52425 or Root_GN7V-54890 or Root_GN7V-55581 or Root_GN7V-62851 or Root_GN7V-64362

967. 2.5.1.19-RXN (Root_R_2.5.1.19-RXN_p)
   Root_PHOSPHO-ENOL-PYRUVATE + Root_SHIKIMATE-5P → Root_Pi + Root_3-ENOLPYRUVYL-SHIKIMATE-5P  (plastid)
   Genes: Root_GN7V-40920 or Root_GN7V-63136

968. CHORISMATE-SYNTHASE-RXN (Root_R_CHORISMATE-SYNTHASE-RXN_p)
   Root_3-ENOLPYRUVYL-SHIKIMATE-5P → Root_Pi + Root_CHORISMATE  (plastid)
   Genes: Root_GN7V-44644 or Root_GN7V-61495

969. ANTHRANSYN-RXN (Root_R_ANTHRANSYN-RXN_p)
   Root_GLN + Root_CHORISMATE → Root_PROTON + Root_PYRUVATE + Root_GLT + Root_ANTHRANILATE  (plastid)
   Genes: Root_GN7V-45120 or Root_GN7V-56903 or Root_GN7V-56264 or Root_GN7V-48501 or Root_GN7V-54463 or Root_GN7V-60775 or Root_GN7V-64325

970. PRTRANS-RXN (Root_R_PRTRANS-RXN_p)
   Root_PPI + Root_N-5-PHOSPHORIBOSYL-ANTHRANILATE ⇌ Root_ANTHRANILATE + Root_PRPP  (plastid)
   Genes: Root_GN7V-65809 or Root_GN7V-50541

971. ATPPHOSPHORIBOSYLTRANS-RXN (Root_R_ATPPHOSPHORIBOSYLTRANS-RXN_p)
   Root_PROTON + Root_ATP + Root_PRPP → Root_PPI + Root_PHOSPHORIBOSYL-ATP  (plastid)
   Genes: Root_GN7V-41204 or Root_GN7V-47971 or Root_GN7V-56717

972. HISTPRATPHYD-RXN (Root_R_HISTPRATPHYD-RXN_p)
   Root_WATER + Root_PHOSPHORIBOSYL-ATP → 2 Root_PROTON + Root_PPI + Root_PHOSPHORIBOSYL-AMP  (plastid)
   Genes: Root_GN7V-66652 or Root_GN7V-54618

973. HISTCYCLOHYD-RXN (Root_R_HISTCYCLOHYD-RXN_p)
   Root_WATER + Root_PHOSPHORIBOSYL-AMP → Root_PHOSPHORIBOSYL-FORMIMINO-AICAR-P  (plastid)
   Genes: Root_GN7V-66652 or Root_GN7V-54618

974. PRIBFAICARPISOM-RXN (Root_R_PRIBFAICARPISOM-RXN_p)
   Root_PHOSPHORIBOSYL-FORMIMINO-AICAR-P ⇌ Root_PHOSPHORIBULOSYL-FORMIMINO-AICAR-P  (plastid)
   Genes: Root_GN7V-46554 or Root_GN7V-53813 or Root_GN7V-63338

975. GLUTAMIDOTRANS-RXN (Root_R_GLUTAMIDOTRANS-RXN_p)
   Root_GLN + Root_PHOSPHORIBULOSYL-FORMIMINO-AICAR-P → Root_PROTON + Root_AICAR + Root_GLT + Root_D-ERYTHRO-IMIDAZOLE-GLYCEROL-P  (plastid)
   Genes: Root_GN7V-66383 or Root_GN7V-51782 or Root_GN7V-53206 or Root_GN7V-55705 or Root_GN7V-56518 or Root_GN7V-58892

976. AICARTRANSFORM-RXN (Root_R_AICARTRANSFORM-RXN_p)
   Root_10-FORMYL-THF + Root_AICAR → Root_THF + Root_PHOSPHORIBOSYL-FORMAMIDO-CARBOXAMIDE  (plastid)
   Genes: Root_GN7V-60094 or Root_GN7V-62502

977. IMPCYCLOHYDROLASE-RXN (Root_R_IMPCYCLOHYDROLASE-RXN_p)
   Root_PHOSPHORIBOSYL-FORMAMIDO-CARBOXAMIDE → Root_WATER + Root_IMP  (plastid)
   Genes: Root_GN7V-60094 or Root_GN7V-62502

978. ADENYLOSUCCINATE-SYNTHASE-RXN (Root_R_ADENYLOSUCCINATE-SYNTHASE-RXN_p)
   Root_IMP + Root_GTP + Root_L-ASPARTATE → 2 Root_PROTON + Root_Pi + Root_GDP + Root_ADENYLOSUCC  (plastid)
   Genes: Root_GN7V-53115 or Root_GN7V-56821 or Root_GN7V-63355

979. AMPSYN-RXN (Root_R_AMPSYN-RXN_p)
   Root_ADENYLOSUCC → Root_AMP + Root_FUM  (plastid)
   Genes: Root_GN7V-46458 or Root_GN7V-54955 or Root_GN7V-64295

980. ADENYL-KIN-RXN (Root_R_ADENYL-KIN-RXN_p)
   Root_AMP + Root_ATP → 2 Root_ADP  (plastid)
   Genes: Root_GN7V-66511 or Root_GN7V-42186 or Root_GN7V-42576 or Root_GN7V-43034 or Root_GN7V-43101 or Root_GN7V-43222 or Root_GN7V-45076 or Root_GN7V-46322 or Root_GN7V-46627 or Root_GN7V-47378 or Root_GN7V-47649 or Root_GN7V-47889 or Root_GN7V-56104 or Root_GN7V-58443 or Root_GN7V-58456 or Root_GN7V-60018 or Root_GN7V-62314 or Root_GN7V-63430 or Root_GN7V-63706 or Root_GN7V-64152

981. CDPKIN-RXN (Root_R_CDPKIN-RXN_p)
   Root_ATP + Root_CDP ⇌ Root_ADP + Root_CTP  (plastid)
   Genes: Root_GN7V-52215 or Root_GN7V-45814 or Root_GN7V-63860 or Root_GN7V-56959

982. GDPKIN-RXN (Root_R_GDPKIN-RXN_p)
   Root_ATP + Root_GDP ⇌ Root_ADP + Root_GTP  (plastid)
   Genes: Root_GN7V-52215 or Root_GN7V-56959

983. PEPDEPHOS-RXN (Root_R_PEPDEPHOS-RXN_p)
   Root_PROTON + Root_PHOSPHO-ENOL-PYRUVATE + Root_ADP → Root_ATP + Root_PYRUVATE  (plastid)
   Genes: Root_GN7V-61371 or Root_GN7V-45782 or Root_GN7V-57101 or Root_GN7V-60279 or Root_GN7V-62821 or Root_GN7V-56812 or Root_GN7V-44387 or Root_GN7V-55915 or Root_GN7V-61721 or Root_GN7V-49766 or Root_GN7V-59270 or Root_GN7V-43480 or Root_GN7V-49119 or Root_GN7V-61073 or Root_GN7V-53913 or Root_GN7V-48333 or Root_GN7V-42312 or Root_GN7V-60240 or Root_GN7V-54240 or Root_GN7V-53932 or Root_GN7V-44234 or Root_GN7V-47703 or Root_GN7V-59698 or Root_GN7V-47290 or Root_GN7V-62456 or Root_GN7V-41536 or Root_GN7V-53109 or Root_GN7V-52693 or Root_GN7V-46462 or Root_GN7V-66392 or Root_GN7V-66640

984. 2.7.1.148-RXN (Root_R_2.7.1.148-RXN_p)
   Root_4-CYTIDINE-5-DIPHOSPHO-2-C + Root_ATP → Root_PROTON + Root_ADP + Root_2-PHOSPHO-4-CYTIDINE-5-DIPHOSPHO-2-C-MET  (plastid)
   Genes: Root_GN7V-40941 or Root_GN7V-52484 or Root_GN7V-60062

985. RXN0-302 (Root_R_RXN0-302_p)
   Root_2-PHOSPHO-4-CYTIDINE-5-DIPHOSPHO-2-C-MET → Root_CMP + Root_2C-METH-D-ERYTHRITOL-CYCLODIPHOSPHATE  (plastid)
   Genes: Root_GN7V-56529 or Root_GN7V-57847

986. RXN0-882 (Root_R_RXN0-882_p)
   2 Root_Reduced-ferredoxins + Root_PROTON + Root_2C-METH-D-ERYTHRITOL-CYCLODIPHOSPHATE → 2 Root_Oxidized-ferredoxins + Root_WATER + Root_HYDROXY-METHYL-BUTENYL-DIP  (plastid)
   Genes: Root_GN7V-46685 or Root_GN7V-56149

987. RXN0-884 (Root_R_RXN0-884-NAD_p)
   Root_PROTON + Root_NADH + Root_HYDROXY-METHYL-BUTENYL-DIP → Root_NAD + Root_WATER + Root_CPD-4211  (plastid)
   Genes: Root_GN7V-51486 or Root_GN7V-58447

988. GPPSYN-RXN (Root_R_GPPSYN-RXN_p)
   Root_DELTA3-ISOPENTENYL-PP + Root_CPD-4211 → Root_PPI + Root_GERANYL-PP  (plastid)
   Genes: Root_GN7V-64966 or Root_GN7V-42704 or Root_GN7V-44331 or Root_GN7V-45670 or Root_GN7V-45865 or Root_GN7V-50648 or Root_GN7V-56020 or Root_GN7V-60540 or Root_GN7V-60750

989. FPPSYN-RXN (Root_R_FPPSYN-RXN_p)
   Root_DELTA3-ISOPENTENYL-PP + Root_GERANYL-PP → Root_PPI + Root_FARNESYL-PP  (plastid)
   Genes: Root_GN7V-42704 or Root_GN7V-50648 or Root_GN7V-56020 or Root_GN7V-60540 or Root_GN7V-60750

990. FARNESYLTRANSTRANSFERASE-RXN (Root_R_FARNESYLTRANSTRANSFERASE-RXN_p)
   Root_DELTA3-ISOPENTENYL-PP + Root_FARNESYL-PP → Root_PPI + Root_GERANYLGERANYL-PP  (plastid)
   Genes: Root_GN7V-62203 or Root_GN7V-54341 or Root_GN7V-49965 or Root_GN7V-51775 or Root_GN7V-53459 or Root_GN7V-63605 or Root_GN7V-50523 or Root_GN7V-62846 or Root_GN7V-61139 or Root_GN7V-47377

991. RXN-7658 (Root_R_RXN-7658_p)
   Root_PROTON + Root_NADPH + Root_GERANYLGERANYL-PP → Root_NADP + Root_CPD-7002  (plastid)

992. RXN-7659 (Root_R_RXN-7659_p)
   Root_PROTON + Root_NADPH + Root_CPD-7002 → Root_NADP + Root_CPD-7003  (plastid)

993. RXN-7660 (Root_R_RXN-7660_p)
   Root_PROTON + Root_NADPH + Root_CPD-7003 → Root_NADP + Root_PHYTYL-PYROPHOSPHATE  (plastid)

994. 1.18.1.2-RXN (Root_R_1.18.1.2-RXN_p)
   2 Root_Reduced-ferredoxins + Root_PROTON + Root_NADP ⇌ Root_NADPH + 2 Root_Oxidized-ferredoxins  (plastid)
   Genes: Root_GN7V-54359 or Root_GN7V-40932 or Root_GN7V-58700 or Root_GN7V-42256 or Root_GN7V-51716 or Root_GN7V-52078

995. ketol-acid reductoisomerase (Root_R_ACETOLACTREDUCTOISOM-RXN_p)
   Root_PROTON + Root_NADPH + Root_2-ACETO-LACTATE → Root_NADP + Root_CPD-13357  (plastid)
   Genes: Root_GN7V-57181 or Root_GN7V-50702 or Root_GN7V-43829 or Root_GN7V-61805 or Root_GN7V-61743

996. DIHYDROXYISOVALDEHYDRAT-RXN (Root_R_DIHYDROXYISOVALDEHYDRAT-RXN_p)
   Root_CPD-13357 → Root_2-KETO-ISOVALERATE + Root_WATER  (plastid)
   Genes: Root_GN7V-56374

997. 2-ISOPROPYLMALATESYN-RXN (Root_R_2-ISOPROPYLMALATESYN-RXN_p)
   Root_2-KETO-ISOVALERATE + Root_ACETYL-COA + Root_WATER → Root_PROTON + Root_CO-A + Root_3-CARBOXY-3-HYDROXY-ISOCAPROATE  (plastid)
   Genes: Root_GN7V-42024 or Root_GN7V-51763 or Root_GN7V-52762 or Root_GN7V-54206 or Root_GN7V-54743 or Root_GN7V-60197 or Root_GN7V-61463 or Root_GN7V-63964

998. 3-isopropylmalate dehydratase (Root_R_3-ISOPROPYLMALISOM-RXN_p)
   Root_3-CARBOXY-3-HYDROXY-ISOCAPROATE → Root_WATER + Root_CPD-9451  (plastid)
   Genes: Root_GN7V-58396 or Root_GN7V-49640 or Root_GN7V-53960 or Root_GN7V-42494 or Root_GN7V-53723 or Root_GN7V-56522 or Root_GN7V-62270

999. 3-isopropylmalate dehydratase (Root_R_RXN-8991_p)
   Root_WATER + Root_CPD-9451 → Root_2-D-THREO-HYDROXY-3-CARBOXY-ISOCAPROATE  (plastid)
   Genes: Root_GN7V-58396 or Root_GN7V-49640 or Root_GN7V-53960 or Root_GN7V-42494 or Root_GN7V-53723 or Root_GN7V-56522 or Root_GN7V-62270

1000. 3-isopropylmalate dehydrogenase (Root_R_3-ISOPROPYLMALDEHYDROG-RXN_p)
   Root_NAD + Root_2-D-THREO-HYDROXY-3-CARBOXY-ISOCAPROATE → Root_PROTON + Root_NADH + Root_CPD-7100  (plastid)
   Genes: Root_GN7V-52900 or Root_GN7V-53162 or Root_GN7V-61498

1001. RXN-7800 (Root_R_RXN-7800_p)
   Root_PROTON + Root_CPD-7100 → Root_CARBON-DIOXIDE + Root_2K-4CH3-PENTANOATE  (plastid)

1002. BRANCHED-CHAINAMINOTRANSFERLEU-RXN (Root_R_BRANCHED-CHAINAMINOTRANSFERLEU-RXN_p)
   Root_2-KETOGLUTARATE + Root_LEU ⇌ Root_GLT + Root_2K-4CH3-PENTANOATE  (plastid)
   Genes: Root_GN7V-58225 or Root_GN7V-60402 or Root_GN7V-44799 or Root_GN7V-49177 or Root_GN7V-55037 or Root_GN7V-52377 or Root_GN7V-50553 or Root_GN7V-55183 or Root_GN7V-60034 or Root_GN7V-64082 or Root_GN7V-42853 or Root_GN7V-66781 or Root_GN7V-55135 or Root_GN7V-61045

1003. ASPAMINOTRANS-RXN (Root_R_ASPAMINOTRANS-RXN_p)
   Root_2-KETOGLUTARATE + Root_L-ASPARTATE ⇌ Root_GLT + Root_OXALACETIC_ACID  (plastid)
   Genes: Root_GN7V-55492 or Root_GN7V-63780 or Root_GN7V-48344 or Root_GN7V-50509 or Root_GN7V-62172 or Root_GN7V-48800 or Root_GN7V-43846 or Root_GN7V-49869 or Root_GN7V-49377 or Root_GN7V-47897 or Root_GN7V-47759 or Root_GN7V-47635 or Root_GN7V-61625 or Root_GN7V-50050 or Root_GN7V-42854 or Root_GN7V-64674

1004. Isoleucine transaminase (Root_R_BRANCHED-CHAINAMINOTRANSFERILEU-RXN_p)
   Root_2-KETOGLUTARATE + Root_ILE ⇌ Root_GLT + Root_2-KETO-3-METHYL-VALERATE  (plastid)
   Genes: Root_GN7V-55135 or Root_GN7V-61045

1005. Valine transaminase (Root_R_BRANCHED-CHAINAMINOTRANSFERVAL-RXN_p)
   Root_2-KETOGLUTARATE + Root_VAL ⇌ Root_2-KETO-ISOVALERATE + Root_GLT  (plastid)
   Genes: Root_GN7V-55135 or Root_GN7V-61045

1006. GLURS-RXN p (Root_R_GLURS-RXN_p)
   Root_PROTON + Root_ATP + Root_GLT + Root_GLT-tRNAs → Root_AMP + Root_PPI + Root_Charged-GLT-tRNAs  (plastid)
   Genes: Root_GN7V-66667 or Root_GN7V-40866 or Root_GN7V-41380 or Root_GN7V-50443 or Root_GN7V-52622 or Root_GN7V-61448

1007. GLUTRNAREDUCT-RXN p (Root_R_GLUTRNAREDUCT-RXN_p)
   Root_NADPH + Root_Charged-GLT-tRNAs → Root_NADP + Root_GLT-tRNAs + Root_GLUTAMATE-1-SEMIALDEHYDE  (plastid)
   Genes: Root_GN7V-40534 or Root_GN7V-45079 or Root_GN7V-55107 or Root_GN7V-58039 or Root_GN7V-59690 or Root_GN7V-60520

1008. GSAAMINOTRANS-RXN (Root_R_GSAAMINOTRANS-RXN_p)
   Root_GLUTAMATE-1-SEMIALDEHYDE → Root_5-AMINO-LEVULINATE  (plastid)
   Genes: Root_GN7V-44257 or Root_GN7V-46893 or Root_GN7V-51824

1009. PORPHOBILSYNTH-RXN (Root_R_PORPHOBILSYNTH-RXN_p)
   2 Root_5-AMINO-LEVULINATE → Root_PROTON + 2 Root_WATER + Root_PORPHOBILINOGEN  (plastid)
   Genes: Root_GN7V-53430 or Root_GN7V-59580

1010. OHMETHYLBILANESYN-RXN (Root_R_OHMETHYLBILANESYN-RXN_p)
   Root_WATER + 4 Root_PORPHOBILINOGEN → 4 Root_AMMONIUM + Root_HYDROXYMETHYLBILANE  (plastid)
   Genes: Root_GN7V-49117 or Root_GN7V-51835 or Root_GN7V-60738 or Root_GN7V-61748

1011. GLUTAMINESYN-RXN (Root_R_GLUTAMINESYN-RXN_p)
   Root_ATP + Root_GLT + Root_AMMONIUM → Root_PROTON + Root_Pi + Root_ADP + Root_GLN  (plastid)
   Genes: Root_GN7V-47920 or Root_GN7V-50185 or Root_GN7V-50283 or Root_GN7V-53236 or Root_GN7V-55666 or Root_GN7V-56667 or Root_GN7V-56833 or Root_GN7V-56947 or Root_GN7V-57534 or Root_GN7V-60144 or Root_GN7V-61211 or Root_GN7V-61885 or Root_GN7V-63540 or Root_GN7V-63589

1012. PHOSGLYPHOS-RXN (Root_R_PHOSGLYPHOS-RXN_p)
   Root_ATP + Root_G3P ⇌ Root_ADP + Root_DPG  (plastid)
   Genes: Root_GN7V-41144 or Root_GN7V-48188 or Root_GN7V-48876 or Root_GN7V-51855 or Root_GN7V-54103 or Root_GN7V-62886

1013. GAPOXNPHOSPHN-RXN (Root_R_GAPOXNPHOSPHN-RXN_p)
   Root_NAD + Root_GAP + Root_Pi ⇌ Root_PROTON + Root_NADH + Root_DPG  (plastid)
   Genes: Root_GN7V-46171 or Root_GN7V-44444 or Root_GN7V-54075 or Root_GN7V-57445 or Root_GN7V-53553 or Root_GN7V-66521 or Root_GN7V-45370 or Root_GN7V-47655 or Root_GN7V-49632 or Root_GN7V-51082 or Root_GN7V-51273 or Root_GN7V-56340 or Root_GN7V-58526 or Root_GN7V-58711 or Root_GN7V-59014 or Root_GN7V-60975

1014. GLUTAMATE-SYNTHASE-NADH-RXN (Root_R_GLUTAMATE-SYNTHASE-NADH-RXN_p)
   Root_PROTON + Root_NADH + Root_2-KETOGLUTARATE + Root_GLN → Root_NAD + 2 Root_GLT  (plastid)
   Genes: Root_GN7V-65341 or Root_GN7V-66680 or Root_GN7V-42819 or Root_GN7V-44822 or Root_GN7V-47186 or Root_GN7V-47993